One subsystem of 451.12 (emmamglass/PATHGENN), a genome-scale metabolic model of Legionella micdadei: 17 reactions and 21 genes.
The model file names no subsystems; reactions are grouped by the subsystem or pathway that their identifiers have in BiGG, VMH, KEGG or MetaCyc, so a group may be only a fragment of its pathway.
The model names genes by KEGG entries, such as buo:BRPE64_ACDS20880. These are probably homologs, not this organism's own genes.

- Dihydro-3-coumaric acid + NADH + O2 + H+ → 2,3-Dihydroxyphenylpropanoate + H2O + NAD in the cytosol. 3-(3-Hydroxyphenyl)Propanoate,Nadh:Oxygen Oxidoreductase (2-Hydroxylating) (EC 1.14.13.127), encoded by buo:BRPE64_ACDS20880.
- 3-Coumaric acid + NADH + O2 + H+ → 2,3-dihydroxicinnamic acid + H2O + NAD in the cytosol. (2E)-3-(3-Hydroxyphenyl)Prop-2-Enoate,Nadh:Oxygen Oxidoreductase (2-Hydroxylating) (EC 1.14.13.127), encoded by buo:BRPE64_ACDS20880.
- Acetyl-CoA + Succinyl-CoA ⇌ 3-Oxoadipyl-CoA + CoA in the cytosol. Succinyl-CoA:acetyl-CoA C-acyltransferase (EC 2.3.1.-, 2.3.1.16, 2.3.1.174), encoded by tmc:LMI_1555.
- (3S)-3-Hydroxyadipyl-CoA + NAD ⇌ NADH + H+ + 3-Oxoadipyl-CoA in the cytosol. 3-Hydroxyadipyl-Coa Dehydrogenase (EC 1.1.1.157, 1.1.1.35), encoded by tmc:LMI_1447.
- 2-Phenylacetamide + H2O + H+ ⇌ NH3 + PACT in the cytosol. 2-phenylacetamide amidohydrolase (EC 3.5.1.4), encoded by vei:Veis_0353 or tmc:LMI_0163 or lagg:B0E33_10030.
- ATP + CoA + PACT → Phenylacetyl-CoA + PPi + AMP + 2 H+ in the cytosol. Phenylacetate-Coa Ligase (EC 6.2.1.30), encoded by dov:DSCO28_35770.
- NADPH + O2 + H+ + Phenylacetyl-CoA → 2-(1,2-Epoxy-1,2-dihydrophenyl)acetyl-CoA + H2O + NADP in the cytosol. Phenylacetyl-Coa:Oxygen Oxidoreductase (1,2-Epoxidizing) (EC 1.14.13.149), encoded by pof:GS400_12190.
- (3S)-3-Hydroxyadipyl-CoA ⇌ 5-Carboxy-2-pentenoyl-CoA + H2O in the cytosol. 2,3-Dehydroadipyl-Coa Hydratase (EC 4.2.1.17), encoded by tmc:LMI_1447 or tmc:LMI_2021 or dex:HWD60_13890.
- Caffeoyl-CoA + S-Adenosyl-L-methionine ⇌ Feruloyl-CoA + S-Adenosyl-homocysteine + H+ in the cytosol. Caffeoyl-CoA O-methyltransferase (EC 2.1.1.104), encoded by npu:Npun_R3683.
- Pyruvate + Acetaldehyde ⇌ 4-Hydroxy-2-oxovalerate in the cytosol. 4-Hydroxy-2-Oxopentanoate Pyruvate-Lyase (Acetaldehyde-Forming) (EC 4.1.3.39), encoded by tmc:LMI_2790.
- (E)-Cinnamate + NADH + H+ ⇌ Phenylpropanoate + NAD in the cytosol. Phenylpropanoate:NAD+ delta2-oxidoreductase (EC 1.3.1.31), encoded by mta:Moth_2056.
- NADH + O2 + H+ + Phenylpropanoate → cis-3-(3-carboxyethyl)-3,5-cyclohexadiene-1,2-diol + NAD in the cytosol. 3-phenylpropanoate,NADH:oxygen oxidoreductase (2,3-hydroxylating) (EC 1.14.12.19), encoded by alo:CRK56354.
- NADH + O2 + H+ + (E)-Cinnamate → cis-3-(3-Carboxyethenyl)-3,5-cyclohexadiene-1,2-diol + NAD in the cytosol. trans-Cinnamate,NADH:oxygen oxidoreductase (2,3-hydroxylating) (EC 1.14.12.19), encoded by alo:CRK56354.
- L-Glutamate + Phenylpyruvate ⇌ 2-Oxoglutarate + L-Phenylalanine in the cytosol. Phenylalanine Transaminase (EC 2.6.1.1, 2.6.1.5, 2.6.1.57), encoded by tmc:LMI_0039 or tmc:LMI_1939 or mdv:C5Q96_00430 or tmc:LMI_2325.
- D-Phenylalanine + 2-Oxoglutarate ⇌ Phenylpyruvate + D-Glutamate in the cytosol. D-Phenylalanine:2-oxoglutarate aminotransferase (EC 2.6.1.21), encoded by tmc:LMI_1530.
- O2 + Phenylpyruvate → 2-Hydroxyphenylacetate + CO2 in the cytosol. Phenylpyruvate Dioxygenase (EC 1.13.11.27), encoded by tmc:LMI_2166.
- Tetrahydrobiopterin + O2 + L-Phenylalanine → Dihydrobiopterin + H2O + L-Tyrosine in the cytosol. L-Phenylalanine,Tetrahydrobiopterin:Oxygen Oxidoreductase (4-Hydroxylating) (EC 1.14.16.1), encoded by tmc:LMI_2483.

Subsystem: Phenylalanine metabolism